Path2Models BMID000000142626: Valine, leucine and isoleucine degradation
Organism: Yersinia enterocolitica subsp. palearctica serotype O:3 (strain DSM 13030 / CIP 106945 / Y11)
17 reactions and 13 genes.
The model assigns no subsystems; reactions are grouped by the KEGG pathway of their KEGG reaction, so a group may be only a fragment of its pathway. Arrows are two-way because the pipeline did not curate directions.

reaction | equation | compartment | EC | gene rule | PMID
3-Hydroxyisopentyl-CoA hydro-lyase | H2O + 3-methylbut-2-enoyl-CoA <=> 3-hydroxyisovaleryl-CoA | intracellular | 4.2.1.17 | fadJ or fadB | -
(2S,3S)-3-Hydroxy-2-methylbutanoyl-CoA hydro-liase | H2O + 2-methylbut-2-enoyl-CoA <=> (2S,3S)-3-hydroxy-2-methylbutanoyl-CoA(4-) | intracellular | 4.2.1.17 | fadJ or fadB | -
(2S,3S)-3-hydroxy-2-methylbutanoyl-CoA:NAD+ oxidoreductase | H(+) + NADH(2-) + 2-methylacetoacetyl-CoA(4-) <=> (2S,3S)-3-hydroxy-2-methylbutanoyl-CoA(4-) + NAD(+) | intracellular | 1.1.1.178, 1.1.1.35 | fadJ or fadB | -
enzyme N6-(dihydrolipoyl)lysine:NAD+ oxidoreductase | H(+) + NADH(2-) + Enzyme N6-(lipoyl)lysine <=> dihydrolipoylprotein + NAD(+) | intracellular | 1.8.1.4 | Y11_RS13210 or lpdA or odhB or sucA or aceE or aceF | -
(S)-2-methylbutanoyl-CoA:enzyme N6-(dihydrolipoyl)lysine S-(2-methylbutanoyl)transferase | dihydrolipoylprotein + 2-methylbutanoyl-CoA <=> CoA + [Dihydrolipoyllysine-residue (2-methylpropanoyl)transferase] S-(2-methylbutanoyl)dihydrolipoyllysine | intracellular | 2.3.1.168 | Y11_RS13210 or lpdA | -
R07604 | H(+) + [Dihydrolipoyllysine-residue (2-methylpropanoyl)transferase] S-(2-methylbutanoyl)dihydrolipoyllysine + Thiamine diphosphate <=> 2-Methyl-1-hydroxybutyl-TPP + Enzyme N6-(lipoyl)lysine | intracellular | 1.2.4.4 | Y11_RS13210 or lpdA | -
R07603 | 2 H(+) + (S)-3-methyl-2-oxovalerate + Thiamine diphosphate <=> CO(2) + 2-Methyl-1-hydroxybutyl-TPP | intracellular | 1.2.4.4 | Y11_RS13210 or lpdA | -
(S)-Methylmalonate semialdehyde:NAD+ oxidoreductase (CoA-propanoylating) | CoA + NAD(+) + (S)-methylmalonate semialdehyde <=> NADH(2-) + CO(2) + propionyl-CoA(4-) | intracellular | 1.2.1.27 | Y11_RS14950 | -
3-Hydroxy-2-methylpropanoate:NAD+ oxidoreductase | 3-hydroxy-2-isobutyrate + NAD(+) <=> H(+) + NADH(2-) + (S)-methylmalonate semialdehyde | intracellular | 1.1.1.31, 1.1.1.35 | fadJ or fadB | -
L-leucine:NAD+ oxidoreductase (deaminating) | H(+) + NADH(2-) + NH4(+) + 4-methyl-2-oxopentanoate <=> L-leucine zwitterion + H2O + NAD(+) | intracellular | 1.4.1.9 | Y11_RS15795 | -
L-Leucine:2-oxoglutarate aminotransferase | 4-methyl-2-oxopentanoate + L-glutamate <=> L-leucine zwitterion + 2-oxoglutarate | intracellular | 2.6.1.42, 2.6.1.6, 2.6.1.67 | Y11_RS15795 | -
L-Valine:2-oxoglutarate aminotransferase | 3-methyl-2-oxobutanoate + L-glutamate <=> L-valine zwitterion + 2-oxoglutarate | intracellular | 2.6.1.42, 2.6.1.6 | Y11_RS15795 or Y11_RS01015 or Y11_RS14275 | -
L-Isoleucine:2-oxoglutarate aminotransferase | 2-oxoglutarate + L-isoleucine zwitterion <=> (S)-3-methyl-2-oxovalerate + L-glutamate | intracellular | 2.6.1.42, 2.6.1.67 | Y11_RS15795 | -
L-Isoleucine:oxygen oxidoreductase (deaminating) | H2O + L-isoleucine zwitterion + dioxygen <=> NH4(+) + hydrogen peroxide + (S)-3-methyl-2-oxovalerate | intracellular | 1.4.3.2 | Y11_RS15795 | -
L-Valine:NAD+ oxidoreductase(deaminating) | H(+) + NADH(2-) + NH4(+) + 3-methyl-2-oxobutanoate <=> L-valine zwitterion + H2O + NAD(+) | intracellular | 1.4.1.23, 1.4.1.9 | Y11_RS01015 or Y11_RS14275 or Y11_RS15795 | -
(R)-Methylmalonyl-CoA CoA-carbonylmutase | succinyl-CoA(5-) <=> (R)-methylmalonyl-CoA(5-) | intracellular | 5.4.99.2 | scpA | -
(S)-3-Hydroxyisobutyryl-CoA hydro-lyase | H2O + methacrylyl-CoA <=> (S)-3-hydroxyisobutyryl-CoA | intracellular | 4.2.1.17 | fadJ or fadB | -